Fatty acid degradation in Stenotrophomonas maltophilia D457
Subsystem of Path2Models BMID000000142252, a genome-scale metabolic model of Stenotrophomonas maltophilia D457. It holds 29 reactions and 11 genes.
The model assigns no subsystems; reactions are grouped by the KEGG pathway of their KEGG reaction, so a group may be only a fragment of its pathway. Arrows are two-way because the pipeline did not curate directions.

reaction | equation | compartment | EC | gene rule | PMID
MNXR54966_i: Palmitoyl-CoA:oxygen 2-oxidoreductase | H(+) + palmitoyl-CoA + FAD <=> H(+) + FADH2 + (E)-hexadec-2-enoyl-CoA | intracellular | 1.3.3.6, 1.3.8.7, 1.3.8.8, 1.3.8.9, 1.3.99.-, 1.3.99.13, 1.3.99.3 | SMD_3216 | -
MNXR1871_i: (S)-3-Hydroxyhexadecanoyl-CoA hydro-lyase | H2O + (E)-hexadec-2-enoyl-CoA <=> (S)-3-hydroxypalmitoyl-CoA | intracellular | 4.2.1.17, 4.2.1.74 | SMD_3133 | -
MNXR2906_i: (S)-3-Hydroxyhexadecanoyl-CoA:NAD+ oxidoreductase | H(+) + NADH(2-) + 3-oxopalmitoyl-CoA(4-) <=> NAD(+) + (S)-3-hydroxypalmitoyl-CoA | intracellular | 1.1.1.211, 1.1.1.35 | SMD_1847 or SMD_3133 | -
MNXR2899_i: (S)-3-Hydroxybutanoyl-CoA:NAD+ oxidoreductase | H(+) + NADH(2-) + acetoacetyl-CoA(4-) <=> (S)-3-hydroxybutanoyl-CoA(4-) + NAD(+) | intracellular | 1.1.1.157, 1.1.1.211, 1.1.1.35 | SMD_1847 or SMD_3133 | -
MNXR1863_i: (S)-3-Hydroxybutanoyl-CoA hydro-lyase | H2O + crotonoyl-CoA(4-) <=> (S)-3-hydroxybutanoyl-CoA(4-) | intracellular | 4.2.1.-, 4.2.1.116, 4.2.1.17, 4.2.1.55 | SMD_3133 or SMD_1389 | -
MNXR6494_i: (S)-3-Hydroxybutanoyl-CoA 3-epimerase | (R)-3-hydroxybutanoyl-CoA(4-) <=> (S)-3-hydroxybutanoyl-CoA(4-) | intracellular | 5.1.2.3 | SMD_3133 | -
MNXR2901_i: (S)-hydroxyhexanoyl-CoA:NAD+ oxidoreductase | H(+) + NADH(2-) + 3-oxohexanoyl-CoA <=> (S)-3-hydroxyhexanoyl-CoA + NAD(+) | intracellular | 1.1.1.211, 1.1.1.35 | SMD_1847 or SMD_3133 | -
MNXR1866_i: (S)-Hydroxyhexanoyl-CoA hydro-lyase | H2O + trans-hex-2-enoyl-CoA <=> (S)-3-hydroxyhexanoyl-CoA | intracellular | 4.2.1.-, 4.2.1.17, 4.2.1.74 | SMD_3133 | -
MNXR2902_i: (S)-hydroxyoctanoyl-CoA:NAD+ oxidoreductase | H(+) + NADH(2-) + 3-oxooctanoyl-CoA <=> (S)-3-hydroxyoctanoyl-CoA + NAD(+) | intracellular | 1.1.1.211, 1.1.1.35 | SMD_1847 or SMD_3133 | -
MNXR1867_i: (S)-Hydroxyoctanoyl-CoA hydro-lyase | H2O + trans-oct-2-enoyl-CoA <=> (S)-3-hydroxyoctanoyl-CoA | intracellular | 4.2.1.17, 4.2.1.74 | SMD_3133 | -
MNXR2903_i: (S)-hydroxydecanoyl-CoA:NAD+ oxidoreductase | H(+) + NADH(2-) + 3-oxodecanoyl-CoA <=> (S)-3-hydroxydecanoyl-CoA + NAD(+) | intracellular | 1.1.1.211, 1.1.1.35 | SMD_1847 or SMD_3133 | -
MNXR1868_i: (S)-Hydroxydecanoyl-CoA hydro-lyase | H2O + trans-dec-2-enoyl-CoA <=> (S)-3-hydroxydecanoyl-CoA | intracellular | 4.2.1.17, 4.2.1.74 | SMD_3133 | -
MNXR2904_i: (S)-3-hydroxydodecanoyl-CoA:NAD+ oxidoreductase | H(+) + NADH(2-) + 3-oxolauroyl-CoA <=> (S)-3-hydroxylauroyl-CoA + NAD(+) | intracellular | 1.1.1.211, 1.1.1.35 | SMD_1847 or SMD_3133 | -
MNXR1869_i: (S)-3-Hydroxydodecanoyl-CoA hydro-lyase | H2O + trans-dodec-2-enoyl-CoA(4-) <=> (S)-3-hydroxylauroyl-CoA | intracellular | 4.2.1.17, 4.2.1.74 | SMD_3133 | -
MNXR5765_i: primary_alcohol:NAD+ oxidoreductase | H(+) + NADH(2-) + aldehyde <=> NAD(+) + a primary alcohol | intracellular | 1.1.1.1, 1.1.1.71 | SMD_0025 or SMD_3577 | -
MNXR2905_i: (S)-3-Hydroxytetradecanoyl-CoA:NAD+ oxidoreductase | H(+) + NADH(2-) + 3-oxotetradecanoyl-CoA <=> (S)-3-hydroxytetradecanoyl-CoA + NAD(+) | intracellular | 1.1.1.211, 1.1.1.35 | SMD_1847 or SMD_3133 | -
MNXR1870_i: (S)-3-Hydroxytetradecanoyl-CoA hydro-lyase | H2O + trans-tetradec-2-enoyl-CoA <=> (S)-3-hydroxytetradecanoyl-CoA | intracellular | 4.2.1.17, 4.2.1.74 | SMD_3133 | -
MNXR5569_i: Aldehyde:NAD+ oxidoreductase | H2O + aldehyde + NAD(+) <=> 2 H(+) + NADH(2-) + fatty acid anion | intracellular | 1.2.1.3, 1.2.1.5 | SMD_1919 | -
MNXR54965_i: Tetradecanoyl-CoA:(acceptor) 2,3-oxidoreductase | H(+) + myristoyl-CoA(4-) + FAD <=> H(+) + FADH2 + trans-tetradec-2-enoyl-CoA | intracellular | 1.3.3.6, 1.3.8.7, 1.3.8.8, 1.3.8.9, 1.3.99.-, 1.3.99.13, 1.3.99.3 | SMD_3216 | -
MNXR54964_i: Lauroyl-CoA:(acceptor) 2,3-oxidoreductase | H(+) + lauroyl-CoA(4-) + FAD <=> H(+) + FADH2 + trans-dodec-2-enoyl-CoA(4-) | intracellular | 1.3.3.6, 1.3.8.7, 1.3.8.8, 1.3.99.-, 1.3.99.13, 1.3.99.3 | SMD_3216 | -
MNXR54963_i: Decanoyl-CoA:(acceptor) 2,3-oxidoreductase | H(+) + FADH2 + trans-dec-2-enoyl-CoA <=> H(+) + decanoyl-CoA + FAD | intracellular | 1.3.3.6, 1.3.8.7, 1.3.8.8, 1.3.99.-, 1.3.99.13, 1.3.99.3 | SMD_3216 | -
MNXR54962_i: Octanoyl-CoA:oxygen 2-oxidoreductase | H(+) + octanoyl-CoA(4-) + FAD <=> H(+) + FADH2 + trans-oct-2-enoyl-CoA | intracellular | 1.3.3.6, 1.3.8.7, 1.3.8.8, 1.3.99.-, 1.3.99.13, 1.3.99.3 | SMD_3216 | -
MNXR54961_i: Hexanoyl-CoA:(acceptor) 2,3-oxidoreductase | H(+) + FADH2 + trans-hex-2-enoyl-CoA <=> H(+) + hexanoyl-CoA + FAD | intracellular | 1.3.3.6, 1.3.8.1, 1.3.8.7, 1.3.8.8, 1.3.99.-, 1.3.99.13, 1.3.99.2, 1.3.99.3 | SMD_3216 | -
MNXR54960_i: Butanoyl-CoA:oxygen 2-oxidoreductase | H(+) + crotonoyl-CoA(4-) + FADH2 <=> H(+) + butanoyl-CoA + FAD | intracellular | 1.3.3.6, 1.3.8.1, 1.3.8.7, 1.3.99.-, 1.3.99.2, 1.3.99.3 | SMD_3216 | -
MNXR343_i: butanoyl-CoA:acetyl-CoA C-butanoyltransferase | CoA + 3-oxohexanoyl-CoA <=> acetyl-CoA(4-) + butanoyl-CoA | intracellular | 2.3.1.155, 2.3.1.16, 2.3.1.9 | SMD_0118 or SMD_3106 | -
MNXR341_i: Acetyl-CoA:acetyl-CoA C-acetyltransferase | CoA + acetoacetyl-CoA(4-) <=> 2 acetyl-CoA(4-) | intracellular | 2.3.1.16, 2.3.1.9 | SMD_0118 or SMD_3106 | -
MNXR41664_i: cis,cis-3,6-Dodecadienoyl-CoA delta3-cis-delta2-trans-isomerase | trans,cis-Lauro-2,6-dienoyl-CoA <=> cis,cis-3,6-Dodecadienoyl-CoA | intracellular | 5.3.3.8 | SMD_3133 | -
MNXR55598_i: Glutaryl-CoA:(acceptor) 2,3-oxidoreductase (decarboxylating) | H(+) + CO(2) + crotonoyl-CoA(4-) + FADH2 <=> 2 H(+) + glutaryl-CoA(5-) + FAD | intracellular | 1.3.8.6, 1.3.99.7 | SMD_0170 | -
MNXR2003_i: Palmitate:CoA ligase (AMP-forming) | diphosphate(3-) + AMP + palmitoyl-CoA <=> palmitate + CoA + ATP | intracellular | 6.2.1.12, 6.2.1.3 | SMD_2017 | -

Genes: SMD_3216, SMD_1847, SMD_3133, SMD_1389, SMD_0118, SMD_3106, SMD_0025, SMD_3577, SMD_0170, SMD_1919, SMD_2017